Butanoate metabolism in Streptococcus agalactiae GB00963
Subsystem of AGORA2 Streptococcus agalactiae GB00963, a genome-scale metabolic model of Streptococcus agalactiae GB00963, version 2.01. It holds 5 reactions and 10 genes.

1. acetolactate decarboxylase, EC 4.1.1.5
   (S)-2-Acetolactate + H+ -> (R)-Acetoin + CO2  (cytosol)
   Genes: SAG0372_RS0101465 or WP_000005481.1

2. acetoin dehydrogenase complex, EC 2.3.1.190
   (R)-Acetoin + CoA + NAD+ <-> Acetaldehyde + Acetyl-CoA + H+ + NADH  (cytosol)
   Genes: SAG0372_RS0101610 and SAG0372_RS0101615 and SAG0372_RS0101600 and SAG0372_RS0101605

3. R R butanediol dehydrogenase, EC 1.1.1.4
   R R 2 3 Butanediol + NAD+ <-> (R)-Acetoin + H+ + NADH  (cytosol)
   Genes: SAG0372_RS0104345

4. acetoacetyl-CoA reductase reversible
   Acetoacetyl-CoA + H+ + NADPH -> (S)-3-hydroxybutanoyl-CoA(4-) + NADP+  (cytosol)
   Genes: (WP_000153121.1 or SAG0372_RS0105085) or (WP_000153121.1 or SAG0372_RS0105085)

5. succinate-semialdehyde dehydrogenase (NAD), reversible, EC 1.2.1.16, 1.2.1.24
   H2O + NAD+ + Succinic semialdehyde <-> 2 H+ + NADH + Succinate  (cytosol)
   Genes: SAG0372_RS0101010

Genes: SAG0372_RS0101465, WP_000005481.1, SAG0372_RS0101610, SAG0372_RS0101615, SAG0372_RS0101600, SAG0372_RS0101605, SAG0372_RS0104345, WP_000153121.1, SAG0372_RS0105085, SAG0372_RS0101010